Pathway: Microbial metabolism in diverse environments - Nostoc flagelliforme (part 1 of 2)
KEGG pathway nfl01120
Organism: Nostoc flagelliforme (Prokaryotes > Bacteria > Cyanobacteriota > Nostoc)
Projected from a reference pathway through KEGG orthologs, so not all of it need apply to this organism.
Class: Pathway map

Reductive pentose phosphate cycle (Calvin cycle) (module M00165, complete in this genome)
(1) CO2 + D-Ribulose 1,5-bisphosphate <=> 3-Phospho-D-glycerate. D-Ribulose 1,5-bisphosphate + CO2 + H2O <=> 2 3-Phospho-D-glycerate (R00024, EC 4.1.1.39). Catalysed by ribulose-bisphosphate carboxylase large chain: COO91_05985; ribulose-bisphosphate carboxylase small chain: COO91_05983.
(2) 3-Phospho-D-glycerate <=> 3-Phospho-D-glyceroyl phosphate. ATP + 3-Phospho-D-glycerate <=> ADP + 3-Phospho-D-glyceroyl phosphate (R01512, EC 2.7.2.3). Catalysed by phosphoglycerate kinase: COO91_07090.
(3) 3-Phospho-D-glyceroyl phosphate <=> D-Glyceraldehyde 3-phosphate. D-Glyceraldehyde 3-phosphate + Orthophosphate + NAD+ <=> 3-Phospho-D-glyceroyl phosphate + NADH + H+ (R01061, EC 1.2.1.12, 1.2.1.59). Catalysed by glyceraldehyde 3-phosphate dehydrogenase (phosphorylating): COO91_00217; glyceraldehyde-3-phosphate dehydrogenase (NAD(P)+) (phosphorylating): COO91_05459. Alternatively: D-Glyceraldehyde 3-phosphate + Orthophosphate + NADP+ <=> 3-Phospho-D-glyceroyl phosphate + NADPH + H+ (R01063, EC 1.2.1.59). Catalysed by glyceraldehyde-3-phosphate dehydrogenase (NAD(P)+) (phosphorylating): COO91_05459.
(4) D-Glyceraldehyde 3-phosphate <=> Glycerone phosphate (R01015, EC 5.3.1.1). Catalysed by triosephosphate isomerase (TIM): COO91_06512.
(5) D-Glyceraldehyde 3-phosphate + Glycerone phosphate <=> D-Fructose 1,6-bisphosphate. D-Fructose 1,6-bisphosphate <=> Glycerone phosphate + D-Glyceraldehyde 3-phosphate (R01068, EC 4.1.2.13). Catalysed by fructose-bisphosphate aldolase, class II: COO91_03022; fructose-bisphosphate aldolase, class I: COO91_07008.
(6) D-Fructose 1,6-bisphosphate <=> D-Fructose 6-phosphate. D-Fructose 1,6-bisphosphate + H2O <=> D-Fructose 6-phosphate + Orthophosphate (R00762, EC 3.1.3.11). Catalysed by fructose-1,6-bisphosphatase I: COO91_04287; fructose-1,6-bisphosphatase II / sedoheptulose-1,7-bisphosphatase: COO91_04476.
(7) D-Fructose 6-phosphate + D-Glyceraldehyde 3-phosphate <=> D-Erythrose 4-phosphate + D-Xylulose 5-phosphate (R01067, EC 2.2.1.1). Catalysed by transketolase: COO91_06695.
(8) D-Erythrose 4-phosphate + Glycerone phosphate <=> Sedoheptulose 1,7-bisphosphate. Sedoheptulose 1,7-bisphosphate <=> Glycerone phosphate + D-Erythrose 4-phosphate (R01829, EC 4.1.2.13). Catalysed by fructose-bisphosphate aldolase, class II: COO91_03022; fructose-bisphosphate aldolase, class I: COO91_07008.
(9) From the product of step 7: D-Erythrose 4-phosphate + D-Fructose 6-phosphate <=> Sedoheptulose 7-phosphate + D-Glyceraldehyde 3-phosphate. Sedoheptulose 7-phosphate + D-Glyceraldehyde 3-phosphate <=> D-Erythrose 4-phosphate + D-Fructose 6-phosphate (R08575, EC 2.2.1.2). Catalysed by transaldolase: COO91_00219, COO91_04288, COO91_08514, COO91_08709.
(10) From the product of step 8: Sedoheptulose 1,7-bisphosphate <=> Sedoheptulose 7-phosphate. Sedoheptulose 1,7-bisphosphate + H2O <=> Sedoheptulose 7-phosphate + Orthophosphate (R01845, EC 3.1.3.11, 3.1.3.37). Catalysed by fructose-1,6-bisphosphatase II / sedoheptulose-1,7-bisphosphatase: COO91_04476.
(11) Sedoheptulose 7-phosphate + D-Glyceraldehyde 3-phosphate <=> D-Ribose 5-phosphate + D-Xylulose 5-phosphate (R01641, EC 2.2.1.1). Catalysed by transketolase: COO91_06695.
(12) D-Ribose 5-phosphate <=> D-Ribulose 5-phosphate (R01056, EC 5.3.1.6). Catalysed by ribose 5-phosphate isomerase A: COO91_03788.
(13) From the product of step 11: D-Xylulose 5-phosphate <=> D-Ribulose 5-phosphate. D-Ribulose 5-phosphate <=> D-Xylulose 5-phosphate (R01529, EC 5.1.3.1). Catalysed by ribulose-phosphate 3-epimerase: COO91_05909.
(14) D-Ribulose 5-phosphate <=> D-Ribulose 1,5-bisphosphate. ATP + D-Ribulose 5-phosphate <=> ADP + D-Ribulose 1,5-bisphosphate (R01523, EC 2.7.1.19). Catalysed by phosphoribulokinase: COO91_02535, COO91_04661.

Pentose phosphate pathway (Pentose phosphate cycle) (module M00004, complete in this genome)
(1) beta-D-Glucose 6-phosphate <=> D-Glucono-1,5-lactone 6-phosphate. beta-D-Glucose 6-phosphate + NADP+ <=> D-Glucono-1,5-lactone 6-phosphate + NADPH + H+ (R02736, EC 1.1.1.363, 1.1.1.49). Catalysed by glucose-6-phosphate 1-dehydrogenase: COO91_04289. Alternatively: beta-D-Glucose 6-phosphate + NAD+ <=> D-Glucono-1,5-lactone 6-phosphate + NADH + H+ (R10907, EC 1.1.1.363). Catalysed by glucose-6-phosphate 1-dehydrogenase: COO91_04289.
(2) D-Glucono-1,5-lactone 6-phosphate <=> 6-Phospho-D-gluconate. D-Glucono-1,5-lactone 6-phosphate + H2O <=> 6-Phospho-D-gluconate (R02035, EC 3.1.1.31). Catalysed by 6-phosphogluconolactonase: COO91_03260.
(3) 6-Phospho-D-gluconate <=> D-Ribulose 5-phosphate. 6-Phospho-D-gluconate + NADP+ <=> D-Ribulose 5-phosphate + CO2 + NADPH + H+ (R01528, EC 1.1.1.44). Catalysed by 6-phosphogluconate dehydrogenase: COO91_07322. Alternatively: 6-Phospho-D-gluconate + NAD+ <=> D-Ribulose 5-phosphate + CO2 + NADH + H+ (R10221, EC 1.1.1.343). Catalysed by 6-phosphogluconate dehydrogenase: COO91_07322.
(4) D-Ribulose 5-phosphate <=> D-Xylulose 5-phosphate. Reaction R01529 (COO91_05909), as in step 13 of module M00165.
(5) From the product of step 3: D-Ribulose 5-phosphate <=> D-Ribose 5-phosphate. Reaction R01056 (COO91_03788), as in step 12 of module M00165.
(6) D-Ribose 5-phosphate + D-Xylulose 5-phosphate <=> Sedoheptulose 7-phosphate + D-Glyceraldehyde 3-phosphate. Reaction R01641 (COO91_06695), as in step 11 of module M00165.
(7) Sedoheptulose 7-phosphate + D-Glyceraldehyde 3-phosphate <=> D-Erythrose 4-phosphate + D-Fructose 6-phosphate. Reaction R08575 (COO91_00219, COO91_04288, COO91_08514, COO91_08709), as in step 9 of module M00165.
(8) D-Erythrose 4-phosphate + D-Xylulose 5-phosphate <=> D-Fructose 6-phosphate + D-Glyceraldehyde 3-phosphate. Reaction R01067 (COO91_06695), as in step 7 of module M00165.
(9) D-Fructose 6-phosphate <=> alpha-D-Glucose 6-phosphate. alpha-D-Glucose 6-phosphate <=> D-Fructose 6-phosphate (R13199, EC 5.3.1.9). Catalysed by glucose-6-phosphate isomerase: COO91_04465.
(10) alpha-D-Glucose 6-phosphate <=> beta-D-Glucose 6-phosphate (R02739, EC 5.3.1.9). Catalysed by glucose-6-phosphate isomerase: COO91_04465.

Assimilatory sulfate reduction, sulfate => H2S (module M00176, complete in this genome)
(1) Sulfate <=> Adenylyl sulfate. ATP + Sulfate <=> Diphosphate + Adenylyl sulfate (R00529, EC 2.7.7.4). Catalysed by sulfate adenylyltransferase: COO91_00528.
(2) Adenylyl sulfate <=> 3'-Phosphoadenylyl sulfate. ATP + Adenylyl sulfate <=> ADP + 3'-Phosphoadenylyl sulfate (R00509, EC 2.7.1.25). Catalysed by adenylylsulfate kinase: COO91_08802.
(3) 3'-Phosphoadenylyl sulfate <=> Sulfite. Thioredoxin + 3'-Phosphoadenylyl sulfate <=> Thioredoxin disulfide + Sulfite + Adenosine 3',5'-bisphosphate (R02021, EC 1.8.4.8). Catalysed by phosphoadenosine phosphosulfate reductase: COO91_03013.
(4) Sulfite <=> Hydrogen sulfide. Hydrogen sulfide + 6 Oxidized ferredoxin + 3 H2O <=> Sulfite + 6 Reduced ferredoxin + 6 H+ (R00859, EC 1.8.7.1). Catalysed by sulfite reductase (ferredoxin): COO91_02389.

Assimilatory nitrate reduction, nitrate => ammonia (module M00531, complete in this genome)
(1) Nitrate <=> Nitrite. Nitrite + H2O + 2 Oxidized ferredoxin <=> Nitrate + 2 Reduced ferredoxin (R00791, EC 1.7.7.2). Catalysed by ferredoxin-nitrate reductase: COO91_05894.
(2) Nitrite <=> Ammonia. Ammonia + 2 H2O + 6 Oxidized ferredoxin <=> Nitrite + 6 Reduced ferredoxin + 6 H+ (R00790, EC 1.7.7.1). Catalysed by ferredoxin-nitrite reductase: COO91_00301, COO91_05896.

CAM (Crassulacean acid metabolism), dark (module M00168, complete in this genome)
(1) Phosphoenolpyruvate + CO2 <=> Oxaloacetate. Orthophosphate + Oxaloacetate <=> H2O + Phosphoenolpyruvate + CO2 (R00345, EC 4.1.1.31). Catalysed by phosphoenolpyruvate carboxylase: COO91_02470.
(2) Oxaloacetate <=> (S)-Malate. (S)-Malate + NAD+ <=> Oxaloacetate + NADH + H+ (R00342, EC 1.1.1.37). Catalysed by malate dehydrogenase: COO91_04456.

Reductive citrate cycle (Arnon-Buchanan cycle) (module M00173, partly present)
(1) Acetyl-CoA <=> Pyruvate. 2 Reduced ferredoxin + Acetyl-CoA + CO2 + 2 H+ <=> 2 Oxidized ferredoxin + Pyruvate + CoA (R01196, EC 1.2.7.1). Catalysed by pyruvate-ferredoxin/flavodoxin oxidoreductase: COO91_07557. Alternatively: Pyruvate + CoA + Oxidized flavodoxin <=> Acetyl-CoA + CO2 + Reduced flavodoxin (R10866, EC 1.2.8.1). Catalysed by pyruvate-ferredoxin/flavodoxin oxidoreductase: COO91_07557.
(2) Pyruvate <=> Phosphoenolpyruvate. ATP + Pyruvate + H2O <=> AMP + Phosphoenolpyruvate + Orthophosphate (R00199, EC 2.7.9.2). Catalysed by pyruvate, water dikinase: COO91_00695, COO91_05361, COO91_07472.
(3) Phosphoenolpyruvate <=> Oxaloacetate. Reaction R00345 (COO91_02470), as in step 1 of module M00168.
(4) Oxaloacetate <=> (S)-Malate. Reaction R00342 (COO91_04456), as in step 2 of module M00168.
(5) (S)-Malate <=> Fumarate. Reaction R01082. No gene is listed for this step.
(6) Fumarate <=> Succinate. Quinone + Succinate <=> Hydroquinone + Fumarate (R02164, EC 1.3.5.1). Catalysed by succinate dehydrogenase flavoprotein subunit: COO91_04673; succinate dehydrogenase iron-sulfur subunit: COO91_02875; succinate dehydrogenase cytochrome b subunit: COO91_06701.
(7) Succinate <=> Succinyl-CoA. ATP + Succinate + CoA <=> ADP + Orthophosphate + Succinyl-CoA (R00405, EC 6.2.1.5). Catalysed by succinyl-CoA synthetase alpha subunit: COO91_00502; succinyl-CoA synthetase beta subunit: COO91_00503.
(8) Succinyl-CoA <=> 2-Oxoglutarate. Reaction R01197. No gene is listed for this step.
(9) 2-Oxoglutarate <=> Isocitrate. Isocitrate + NADP+ <=> 2-Oxoglutarate + CO2 + NADPH + H+ (R00267, EC 1.1.1.42). Catalysed by isocitrate dehydrogenase: COO91_02459.
(10) Isocitrate <=> cis-Aconitate. Isocitrate <=> cis-Aconitate + H2O (R01900, EC 4.2.1.3). Catalysed by aconitate hydratase 2 / 2-methylisocitrate dehydratase: COO91_06234.
(11) cis-Aconitate <=> Citrate. Citrate <=> cis-Aconitate + H2O (R01325, EC 4.2.1.3). Catalysed by aconitate hydratase 2 / 2-methylisocitrate dehydratase: COO91_06234.
(12) Citrate <=> (3S)-Citryl-CoA. Reaction R01322. No gene is listed for this step.
(13) (3S)-Citryl-CoA <=> Oxaloacetate + Acetyl-CoA. Reaction R00354. No gene is listed for this step.

Formaldehyde assimilation, serine pathway (module M00346, partly present)
(1) Glycine <=> L-Serine. 5,10-Methylenetetrahydrofolate + Glycine + H2O <=> Tetrahydrofolate + L-Serine (R00945, EC 2.1.2.1). Catalysed by glycine hydroxymethyltransferase: COO91_02661.
(2) L-Serine <=> Hydroxypyruvate. L-Serine + Glyoxylate <=> Hydroxypyruvate + Glycine (R00588, EC 2.6.1.45). Catalysed by alanine-glyoxylate transaminase / serine-glyoxylate transaminase / serine-pyruvate transaminase: COO91_03061.
(3) Hydroxypyruvate <=> D-Glycerate. Reaction R01388. No gene is listed for this step.
(4) D-Glycerate <=> 2-Phospho-D-glycerate. Reaction R08572. No gene is listed for this step.
(5) 2-Phospho-D-glycerate <=> Phosphoenolpyruvate. 2-Phospho-D-glycerate <=> Phosphoenolpyruvate + H2O (R00658, EC 4.2.1.11). Catalysed by enolase 1/2/3: COO91_04887.
(6) Phosphoenolpyruvate <=> Oxaloacetate. Reaction R00345 (COO91_02470), as in step 1 of module M00168.
(7) Oxaloacetate <=> (S)-Malate. Reaction R00342 (COO91_04456), as in step 2 of module M00168.
(8) (S)-Malate <=> L-Malyl-CoA. Reaction R01256. No gene is listed for this step.
(9) L-Malyl-CoA <=> Glyoxylate. Reaction R00473. No gene is listed for this step.
(10) Glyoxylate <=> Glycine. Reaction R00588 (COO91_03061), as in step 2 of module M00346.

Ectoine biosynthesis, aspartate => ectoine (module M00033, partly present)
(1) L-Aspartate <=> 4-Phospho-L-aspartate. ATP + L-Aspartate <=> ADP + 4-Phospho-L-aspartate (R00480, EC 2.7.2.4). Catalysed by aspartate kinase: COO91_03136.
(2) 4-Phospho-L-aspartate <=> L-Aspartate 4-semialdehyde. L-Aspartate 4-semialdehyde + Orthophosphate + NADP+ <=> 4-Phospho-L-aspartate + NADPH + H+ (R02291, EC 1.2.1.11). Catalysed by aspartate-semialdehyde dehydrogenase: COO91_02361.
(3) L-Aspartate 4-semialdehyde <=> L-2,4-Diaminobutanoate. L-Glutamate + L-Aspartate 4-semialdehyde <=> 2-Oxoglutarate + L-2,4-Diaminobutanoate (R06977, EC 2.6.1.76). Catalysed by diaminobutyrate-2-oxoglutarate transaminase: COO91_07666.
(4) L-2,4-Diaminobutanoate <=> N(gamma)-Acetyldiaminobutyrate. Reaction R06978. No gene is listed for this step.
(5) N(gamma)-Acetyldiaminobutyrate <=> Ectoine. Reaction R06979. No gene is listed for this step.

Further reactions
  Acetyl-CoA <=> Malonyl-CoA. ATP + Acetyl-CoA + HCO3- <=> ADP + Orthophosphate + Malonyl-CoA (R00742, EC 6.4.1.2). Catalysed by acetyl-CoA carboxylase, biotin carboxylase subunit: COO91_02883; acetyl-CoA carboxylase carboxyl transferase subunit alpha: COO91_03202; acetyl-CoA carboxylase carboxyl transferase subunit beta: COO91_04707; acetyl-CoA carboxylase biotin carboxyl carrier protein: COO91_05464.
  Acetoacetyl-CoA <=> Acetyl-CoA. 2 Acetyl-CoA <=> CoA + Acetoacetyl-CoA (R00238, EC 2.3.1.9). Catalysed by acetyl-CoA C-acetyltransferase: COO91_02130.
  2-Oxoglutarate + Acetyl-CoA <=> (R)-2-Hydroxybutane-1,2,4-tricarboxylate. Acetyl-CoA + H2O + 2-Oxoglutarate <=> (R)-2-Hydroxybutane-1,2,4-tricarboxylate + CoA (R00271, EC 2.3.3.14). Catalysed by homocitrate synthase: COO91_05563.
  Acetoacetyl-CoA <=> (R)-3-Hydroxybutanoyl-CoA. (R)-3-Hydroxybutanoyl-CoA + NADP+ <=> Acetoacetyl-CoA + NADPH + H+ (R01977, EC 1.1.1.36). Catalysed by acetoacetyl-CoA reductase: COO91_02131.
  Oxaloacetate + Acetyl-CoA <=> Citrate. Citrate + CoA <=> Acetyl-CoA + H2O + Oxaloacetate (R00351, EC 2.3.3.5). Catalysed by 2-methylcitrate synthase: COO91_02982.
  Isocitrate <=> Oxalosuccinate. Isocitrate + NADP+ <=> Oxalosuccinate + NADPH + H+ (R01899, EC 1.1.1.42). Catalysed by isocitrate dehydrogenase: COO91_02459.
  Oxalosuccinate <=> 2-Oxoglutarate. Oxalosuccinate <=> 2-Oxoglutarate + CO2 (R00268, EC 1.1.1.42). Catalysed by isocitrate dehydrogenase: COO91_02459.
  2-Oxoglutarate <=> L-Glutamate. L-Glutamate + NADP+ + H2O <=> 2-Oxoglutarate + Ammonia + NADPH + H+ (R00248, EC 1.4.1.3). Catalysed by glutamate dehydrogenase (NAD(P)+): COO91_05328.
  5-Oxopentanoate <=> Glutarate. 5-Oxopentanoate + NAD+ + H2O <=> Glutarate + NADH + H+ (R02401, EC 1.2.1.20). Catalysed by succinate-semialdehyde dehydrogenase / glutarate-semialdehyde dehydrogenase: COO91_07013.
  (S)-2-Hydroxyglutarate <=> 2-Oxoglutarate. (S)-2-Hydroxyglutarate + Quinone <=> 2-Oxoglutarate + Hydroquinone (R12217, EC 1.1.5.13). Catalysed by (S)-2-hydroxyglutarate dehydrogenase: COO91_02154.
  (3S)-3-Hydroxyadipyl-CoA <=> 3-Oxoadipyl-CoA. (3S)-3-Hydroxyadipyl-CoA + NAD+ <=> 3-Oxoadipyl-CoA + NADH + H+ (R06941, EC 1.1.1.157). Catalysed by 3-hydroxybutyryl-CoA dehydrogenase: COO91_09464.
  Acetate <=> Acetyl phosphate. ATP + Acetate <=> ADP + Acetyl phosphate (R00315, EC 2.7.2.1). Catalysed by acetate kinase: COO91_03732.
  Acetate <=> Acetyl-CoA. ATP + Acetate + CoA <=> AMP + Diphosphate + Acetyl-CoA (R00235, EC 6.2.1.1). Catalysed by acetyl-CoA synthetase: COO91_07241.
  10-Formyltetrahydrofolate <=> 5,10-Methenyltetrahydrofolate. 5,10-Methenyltetrahydrofolate + H2O <=> 10-Formyltetrahydrofolate + H+ (R01655, EC 3.5.4.9). Catalysed by methylenetetrahydrofolate dehydrogenase (NADP+) / methenyltetrahydrofolate cyclohydrolase: COO91_04113.
  5,10-Methenyltetrahydrofolate <=> 5,10-Methylenetetrahydrofolate. 5,10-Methylenetetrahydrofolate + NADP+ <=> 5,10-Methenyltetrahydrofolate + NADPH (R01220, EC 1.5.1.5). Catalysed by methylenetetrahydrofolate dehydrogenase (NADP+) / methenyltetrahydrofolate cyclohydrolase: COO91_04113.
  5,10-Methylenetetrahydrofolate <=> 5-Methyltetrahydrofolate. 5-Methyltetrahydrofolate + NAD+ <=> 5,10-Methylenetetrahydrofolate + NADH + H+ (R07168, EC 1.5.1.54). Catalysed by methylenetetrahydrofolate reductase (NADH): COO91_08952.
  5-Amino-6-(1-D-ribitylamino)uracil <=> 5-Amino-5-(4-hydroxybenzyl)-6-(D-ribitylimino)-5,6-dihydrouracil. 5-Amino-6-(1-D-ribitylamino)uracil + L-Tyrosine + S-Adenosyl-L-methionine <=> 5-Amino-5-(4-hydroxybenzyl)-6-(D-ribitylimino)-5,6-dihydrouracil + Iminoglycine + L-Methionine + 5'-Deoxyadenosine (R12161, EC 2.5.1.147). Catalysed by 5-amino-6-(D-ribitylamino)uracil---L-tyrosine 4-hydroxyphenyl transferase: COO91_07430.
  5-Amino-5-(4-hydroxybenzyl)-6-(D-ribitylimino)-5,6-dihydrouracil <=> 7,8-Didemethyl-8-hydroxy-5-deazariboflavin. 5-Amino-5-(4-hydroxybenzyl)-6-(D-ribitylimino)-5,6-dihydrouracil + S-Adenosyl-L-methionine <=> 7,8-Didemethyl-8-hydroxy-5-deazariboflavin + Ammonia + L-Methionine + 5'-Deoxyadenosine (R12162, EC 4.3.1.32). Catalysed by 7,8-didemethyl-8-hydroxy-5-deazariboflavin synthase: COO91_05770.
  Maleic acid <=> Fumarate (R01087, EC 5.2.1.1). Catalysed by maleate isomerase: COO91_08527.
  (2R)-O-Phospho-3-sulfolactate <=> (2R)-3-Sulfolactate. (2R)-O-Phospho-3-sulfolactate + H2O <=> (2R)-3-Sulfolactate + Orthophosphate (R05789, EC 3.1.3.71). Catalysed by 2-phosphosulfolactate phosphatase: COO91_03766, COO91_06399.
  (2R)-3-Sulfolactate <=> 3-Sulfopyruvate. (2R)-3-Sulfolactate + NAD+ <=> 3-Sulfopyruvate + NADH + H+ (R07136, EC 1.1.1.37). Catalysed by malate dehydrogenase: COO91_04456.
  2-Dehydro-3-deoxy-6-phospho-D-gluconate <=> Pyruvate + D-Glyceraldehyde 3-phosphate. 2-Dehydro-3-deoxy-6-phospho-D-gluconate <=> D-Glyceraldehyde 3-phosphate + Pyruvate (R05605, EC 4.1.2.14). Catalysed by 2-dehydro-3-deoxyphosphogluconate aldolase / (4S)-4-hydroxy-2-oxoglutarate aldolase: COO91_04844.
  D-Fructose 6-phosphate <=> D-Fructose 1,6-bisphosphate. ATP + D-Fructose 6-phosphate <=> ADP + D-Fructose 1,6-bisphosphate (R00756, EC 2.7.1.11). Catalysed by ATP-dependent phosphofructokinase / diphosphate-dependent phosphofructokinase: COO91_05693.
  Thiosulfate <=> Tetrathionate. 2 Thiosulfate + Decylubiquinone <=> Tetrathionate + Decylubiquinol (R07177, EC 1.8.5.2). Catalysed by thiosulfate dehydrogenase (quinone) large subunit: COO91_05349.
  (Z)-But-2-ene-1,2,3-tricarboxylate <=> (2S,3R)-3-Hydroxybutane-1,2,3-tricarboxylate. (2S,3R)-3-Hydroxybutane-1,2,3-tricarboxylate <=> (Z)-But-2-ene-1,2,3-tricarboxylate + H2O (R04425, EC 4.2.1.99). Catalysed by aconitate hydratase 2 / 2-methylisocitrate dehydratase: COO91_06234.
  Acetaldehyde <=> Acetate. Acetaldehyde + NAD+ + H2O <=> Acetate + NADH + H+ (R00710, EC 1.2.1.3). Catalysed by aldehyde dehydrogenase (NAD+): COO91_02351, COO91_02963.
  Acetylene <=> Ethylene. Acetylene + Reduced ferredoxin + 2 H+ + ATP + H2O <=> Ethylene + Oxidized ferredoxin + ADP + Orthophosphate (R05496, EC 1.18.6.1). Catalysed by nitrogenase molybdenum-iron protein alpha chain: COO91_05512; nitrogenase iron protein NifH: COO91_00580, COO91_05511, COO91_06157; nitrogenase molybdenum-iron protein beta chain: COO91_05546.
  Glycolate <=> Glyoxylate. Glycolate + Oxygen <=> Glyoxylate + Hydrogen peroxide (R00475, EC 1.1.3.15). Catalysed by glycolate dehydrogenase FAD-linked subunit: COO91_02579; glycolate dehydrogenase FAD-binding subunit: COO91_05399; glycolate dehydrogenase iron-sulfur subunit: COO91_05398.
  Glycolate <=> Glyoxylate. Glycolate + Acceptor <=> Glyoxylate + Reduced acceptor (R00476, EC 1.1.99.14). Catalysed by glycolate dehydrogenase FAD-linked subunit: COO91_02579; glycolate dehydrogenase FAD-binding subunit: COO91_05399; glycolate dehydrogenase iron-sulfur subunit: COO91_05398.
  Pyruvate <=> Phosphoenolpyruvate. ATP + Pyruvate <=> ADP + Phosphoenolpyruvate (R00200, EC 2.7.1.40). Catalysed by pyruvate kinase: COO91_00218, COO91_04750.
  Pyruvate <=> Acetyl-CoA. Pyruvate + CoA + NAD+ <=> Acetyl-CoA + CO2 + NADH + H+ (R00209, EC 1.2.1.104). Catalysed by pyruvate dehydrogenase E1 component subunit alpha: COO91_03040; pyruvate dehydrogenase E1 component subunit beta: COO91_04566; dihydrolipoyl dehydrogenase: COO91_06008; pyruvate dehydrogenase E2 component (dihydrolipoyllysine-residue acetyltransferase): COO91_02841.
  Succinate semialdehyde <=> Succinate. Succinate semialdehyde + NAD+ + H2O <=> Succinate + NADH + H+ (R00713, EC 1.2.1.16). Catalysed by succinate-semialdehyde dehydrogenase / glutarate-semialdehyde dehydrogenase: COO91_07013.
  Succinate semialdehyde <=> Succinate. Succinate semialdehyde + NADP+ + H2O <=> Succinate + NADPH + H+ (R00714, EC 1.2.1.16, 1.2.1.79). Catalysed by succinate-semialdehyde dehydrogenase / glutarate-semialdehyde dehydrogenase: COO91_07013.
  (S)-3-Hydroxybutanoyl-CoA <=> Acetoacetyl-CoA. (S)-3-Hydroxybutanoyl-CoA + NADP+ <=> Acetoacetyl-CoA + NADPH + H+ (R01976, EC 1.1.1.157). Catalysed by 3-hydroxybutyryl-CoA dehydrogenase: COO91_09464.
